Fatty Acid Degradation in an organism or community that the file does not name
Subsystem of Pseudomonas_E_qingdaonensis_S5_bc5__testmultiplegenomes.RAST.fbamodel (TheMEMOLab/SalmonMicrobialGenomeAtlas_SMGA), a genome-scale metabolic model of an organism or community that the file does not name. It holds 12 reactions and 35 genes.
The model file names no subsystems; reactions are grouped by the subsystem or pathway that their identifiers have in BiGG, VMH, KEGG or MetaCyc, so a group may be only a fragment of its pathway.

- 2 Acetyl-CoA => CoA + Acetoacetyl-CoA in the cytosol_0. Acetyl-CoA:acetyl-CoA C-acetyltransferase (EC 2.3.1.9), encoded by (Pseudomonas_E_qingdaonensis_S5_bc5__testmultiplegenomes.RAST.CDS.1571 or Pseudomonas_E_qingdaonensis_S5_bc5__testmultiplegenomes.RAST.CDS.1922 or Pseudomonas_E_qingdaonensis_S5_bc5__testmultiplegenomes.RAST.CDS.1330) or (Pseudomonas_E_qingdaonensis_S5_bc5__testmultiplegenomes.RAST.CDS.1571 or Pseudomonas_E_qingdaonensis_S5_bc5__testmultiplegenomes.RAST.CDS.3158 or Pseudomonas_E_qingdaonensis_S5_bc5__testmultiplegenomes.RAST.CDS.6035 or Pseudomonas_E_qingdaonensis_S5_bc5__testmultiplegenomes.RAST.CDS.3157 or Pseudomonas_E_qingdaonensis_S5_bc5__testmultiplegenomes.RAST.CDS.1330).
- NAD + (S)-3-Hydroxybutyryl-CoA <=> NADH + H+ + Acetoacetyl-CoA in the cytosol_0. (S)-3-Hydroxybutanoyl-CoA:NAD+ oxidoreductase (EC 1.1.1.211, 1.1.1.35), encoded by (Pseudomonas_E_qingdaonensis_S5_bc5__testmultiplegenomes.RAST.CDS.3159 or Pseudomonas_E_qingdaonensis_S5_bc5__testmultiplegenomes.RAST.CDS.3160) or (Pseudomonas_E_qingdaonensis_S5_bc5__testmultiplegenomes.RAST.CDS.3159 or Pseudomonas_E_qingdaonensis_S5_bc5__testmultiplegenomes.RAST.CDS.3160).
- (S)-3-Hydroxybutyryl-CoA => H2O + Crotonyl-CoA in the cytosol_0. (S)-3-Hydroxybutanoyl-CoA hydro-lyase (EC 4.2.1.-, 4.2.1.17, 4.2.1.55), encoded by (Pseudomonas_E_qingdaonensis_S5_bc5__testmultiplegenomes.RAST.CDS.3159 or Pseudomonas_E_qingdaonensis_S5_bc5__testmultiplegenomes.RAST.CDS.3160) or (Pseudomonas_E_qingdaonensis_S5_bc5__testmultiplegenomes.RAST.CDS.4104 or Pseudomonas_E_qingdaonensis_S5_bc5__testmultiplegenomes.RAST.CDS.1332).
- Crotonyl-CoA + FADH2 => FAD + H+ + Butyryl-CoA in the cytosol_0. Butanoyl-CoA:oxygen 2-oxidoreductase (EC 1.3.3.6, 1.3.8.1, 1.3.99.-), encoded by Pseudomonas_E_qingdaonensis_S5_bc5__testmultiplegenomes.RAST.CDS.1331 or (Pseudomonas_E_qingdaonensis_S5_bc5__testmultiplegenomes.RAST.CDS.2453 or Pseudomonas_E_qingdaonensis_S5_bc5__testmultiplegenomes.RAST.CDS.2143 or Pseudomonas_E_qingdaonensis_S5_bc5__testmultiplegenomes.RAST.CDS.2859 or Pseudomonas_E_qingdaonensis_S5_bc5__testmultiplegenomes.RAST.CDS.3369 or Pseudomonas_E_qingdaonensis_S5_bc5__testmultiplegenomes.RAST.CDS.5520 or Pseudomonas_E_qingdaonensis_S5_bc5__testmultiplegenomes.RAST.CDS.2858 or Pseudomonas_E_qingdaonensis_S5_bc5__testmultiplegenomes.RAST.CDS.2055 or Pseudomonas_E_qingdaonensis_S5_bc5__testmultiplegenomes.RAST.CDS.2058 or Pseudomonas_E_qingdaonensis_S5_bc5__testmultiplegenomes.RAST.CDS.5521 or Pseudomonas_E_qingdaonensis_S5_bc5__testmultiplegenomes.RAST.CDS.60 or Pseudomonas_E_qingdaonensis_S5_bc5__testmultiplegenomes.RAST.CDS.2054 or Pseudomonas_E_qingdaonensis_S5_bc5__testmultiplegenomes.RAST.CDS.2067 or Pseudomonas_E_qingdaonensis_S5_bc5__testmultiplegenomes.RAST.CDS.5519 or Pseudomonas_E_qingdaonensis_S5_bc5__testmultiplegenomes.RAST.CDS.1634 or Pseudomonas_E_qingdaonensis_S5_bc5__testmultiplegenomes.RAST.CDS.2068 or Pseudomonas_E_qingdaonensis_S5_bc5__testmultiplegenomes.RAST.CDS.68 or Pseudomonas_E_qingdaonensis_S5_bc5__testmultiplegenomes.RAST.CDS.4363) or (Pseudomonas_E_qingdaonensis_S5_bc5__testmultiplegenomes.RAST.CDS.1377 or Pseudomonas_E_qingdaonensis_S5_bc5__testmultiplegenomes.RAST.CDS.4660 or Pseudomonas_E_qingdaonensis_S5_bc5__testmultiplegenomes.RAST.CDS.1376 or Pseudomonas_E_qingdaonensis_S5_bc5__testmultiplegenomes.RAST.CDS.4661) or Pseudomonas_E_qingdaonensis_S5_bc5__testmultiplegenomes.RAST.CDS.2627.
- FAD + H+ + Octanoyl-CoA <=> FADH2 + (2E)-Octenoyl-CoA in the cytosol_0. Octanoyl-CoA:oxygen 2-oxidoreductase (EC 1.3.3.6, 1.3.99.-, 1.3.99.13), encoded by Pseudomonas_E_qingdaonensis_S5_bc5__testmultiplegenomes.RAST.CDS.1331 or (Pseudomonas_E_qingdaonensis_S5_bc5__testmultiplegenomes.RAST.CDS.5520 or Pseudomonas_E_qingdaonensis_S5_bc5__testmultiplegenomes.RAST.CDS.3369 or Pseudomonas_E_qingdaonensis_S5_bc5__testmultiplegenomes.RAST.CDS.2858 or Pseudomonas_E_qingdaonensis_S5_bc5__testmultiplegenomes.RAST.CDS.2055 or Pseudomonas_E_qingdaonensis_S5_bc5__testmultiplegenomes.RAST.CDS.2143 or Pseudomonas_E_qingdaonensis_S5_bc5__testmultiplegenomes.RAST.CDS.2859 or Pseudomonas_E_qingdaonensis_S5_bc5__testmultiplegenomes.RAST.CDS.2453 or Pseudomonas_E_qingdaonensis_S5_bc5__testmultiplegenomes.RAST.CDS.4363 or Pseudomonas_E_qingdaonensis_S5_bc5__testmultiplegenomes.RAST.CDS.2068 or Pseudomonas_E_qingdaonensis_S5_bc5__testmultiplegenomes.RAST.CDS.68 or Pseudomonas_E_qingdaonensis_S5_bc5__testmultiplegenomes.RAST.CDS.2067 or Pseudomonas_E_qingdaonensis_S5_bc5__testmultiplegenomes.RAST.CDS.5519 or Pseudomonas_E_qingdaonensis_S5_bc5__testmultiplegenomes.RAST.CDS.1634 or Pseudomonas_E_qingdaonensis_S5_bc5__testmultiplegenomes.RAST.CDS.5521 or Pseudomonas_E_qingdaonensis_S5_bc5__testmultiplegenomes.RAST.CDS.2058 or Pseudomonas_E_qingdaonensis_S5_bc5__testmultiplegenomes.RAST.CDS.60 or Pseudomonas_E_qingdaonensis_S5_bc5__testmultiplegenomes.RAST.CDS.2054).
- FAD + H+ + Lauroyl-CoA <=> FADH2 + (2E)-Dodecenoyl-CoA in the cytosol_0. Lauroyl-CoA:(acceptor) 2,3-oxidoreductase (EC 1.3.3.6, 1.3.99.-, 1.3.99.13), encoded by Pseudomonas_E_qingdaonensis_S5_bc5__testmultiplegenomes.RAST.CDS.1331 or (Pseudomonas_E_qingdaonensis_S5_bc5__testmultiplegenomes.RAST.CDS.2054 or Pseudomonas_E_qingdaonensis_S5_bc5__testmultiplegenomes.RAST.CDS.60 or Pseudomonas_E_qingdaonensis_S5_bc5__testmultiplegenomes.RAST.CDS.5521 or Pseudomonas_E_qingdaonensis_S5_bc5__testmultiplegenomes.RAST.CDS.2058 or Pseudomonas_E_qingdaonensis_S5_bc5__testmultiplegenomes.RAST.CDS.1634 or Pseudomonas_E_qingdaonensis_S5_bc5__testmultiplegenomes.RAST.CDS.5519 or Pseudomonas_E_qingdaonensis_S5_bc5__testmultiplegenomes.RAST.CDS.2067 or Pseudomonas_E_qingdaonensis_S5_bc5__testmultiplegenomes.RAST.CDS.68 or Pseudomonas_E_qingdaonensis_S5_bc5__testmultiplegenomes.RAST.CDS.2068 or Pseudomonas_E_qingdaonensis_S5_bc5__testmultiplegenomes.RAST.CDS.4363 or Pseudomonas_E_qingdaonensis_S5_bc5__testmultiplegenomes.RAST.CDS.2453 or Pseudomonas_E_qingdaonensis_S5_bc5__testmultiplegenomes.RAST.CDS.2143 or Pseudomonas_E_qingdaonensis_S5_bc5__testmultiplegenomes.RAST.CDS.2859 or Pseudomonas_E_qingdaonensis_S5_bc5__testmultiplegenomes.RAST.CDS.2055 or Pseudomonas_E_qingdaonensis_S5_bc5__testmultiplegenomes.RAST.CDS.2858 or Pseudomonas_E_qingdaonensis_S5_bc5__testmultiplegenomes.RAST.CDS.3369 or Pseudomonas_E_qingdaonensis_S5_bc5__testmultiplegenomes.RAST.CDS.5520).
- FAD + H+ + Decanoyl-CoA <=> FADH2 + (2E)-Decenoyl-CoA in the cytosol_0. Decanoyl-CoA:(acceptor) 2,3-oxidoreductase (EC 1.3.3.6, 1.3.99.-, 1.3.99.13), encoded by Pseudomonas_E_qingdaonensis_S5_bc5__testmultiplegenomes.RAST.CDS.1331 or (Pseudomonas_E_qingdaonensis_S5_bc5__testmultiplegenomes.RAST.CDS.68 or Pseudomonas_E_qingdaonensis_S5_bc5__testmultiplegenomes.RAST.CDS.2068 or Pseudomonas_E_qingdaonensis_S5_bc5__testmultiplegenomes.RAST.CDS.4363 or Pseudomonas_E_qingdaonensis_S5_bc5__testmultiplegenomes.RAST.CDS.2054 or Pseudomonas_E_qingdaonensis_S5_bc5__testmultiplegenomes.RAST.CDS.60 or Pseudomonas_E_qingdaonensis_S5_bc5__testmultiplegenomes.RAST.CDS.2058 or Pseudomonas_E_qingdaonensis_S5_bc5__testmultiplegenomes.RAST.CDS.5521 or Pseudomonas_E_qingdaonensis_S5_bc5__testmultiplegenomes.RAST.CDS.1634 or Pseudomonas_E_qingdaonensis_S5_bc5__testmultiplegenomes.RAST.CDS.5519 or Pseudomonas_E_qingdaonensis_S5_bc5__testmultiplegenomes.RAST.CDS.2067 or Pseudomonas_E_qingdaonensis_S5_bc5__testmultiplegenomes.RAST.CDS.2143 or Pseudomonas_E_qingdaonensis_S5_bc5__testmultiplegenomes.RAST.CDS.2859 or Pseudomonas_E_qingdaonensis_S5_bc5__testmultiplegenomes.RAST.CDS.2055 or Pseudomonas_E_qingdaonensis_S5_bc5__testmultiplegenomes.RAST.CDS.2858 or Pseudomonas_E_qingdaonensis_S5_bc5__testmultiplegenomes.RAST.CDS.3369 or Pseudomonas_E_qingdaonensis_S5_bc5__testmultiplegenomes.RAST.CDS.5520 or Pseudomonas_E_qingdaonensis_S5_bc5__testmultiplegenomes.RAST.CDS.2453).
- FAD + H+ + Glutaryl-CoA => CO2 + Crotonyl-CoA + FADH2 in the cytosol_0. Glutaryl-CoA:(acceptor) 2,3-oxidoreductase (decarboxylating) (EC 1.3.99.7), encoded by (Pseudomonas_E_qingdaonensis_S5_bc5__testmultiplegenomes.RAST.CDS.2858 or Pseudomonas_E_qingdaonensis_S5_bc5__testmultiplegenomes.RAST.CDS.3369 or Pseudomonas_E_qingdaonensis_S5_bc5__testmultiplegenomes.RAST.CDS.5520 or Pseudomonas_E_qingdaonensis_S5_bc5__testmultiplegenomes.RAST.CDS.2055 or Pseudomonas_E_qingdaonensis_S5_bc5__testmultiplegenomes.RAST.CDS.2143 or Pseudomonas_E_qingdaonensis_S5_bc5__testmultiplegenomes.RAST.CDS.2859 or Pseudomonas_E_qingdaonensis_S5_bc5__testmultiplegenomes.RAST.CDS.2453 or Pseudomonas_E_qingdaonensis_S5_bc5__testmultiplegenomes.RAST.CDS.4363 or Pseudomonas_E_qingdaonensis_S5_bc5__testmultiplegenomes.RAST.CDS.2068 or Pseudomonas_E_qingdaonensis_S5_bc5__testmultiplegenomes.RAST.CDS.68 or Pseudomonas_E_qingdaonensis_S5_bc5__testmultiplegenomes.RAST.CDS.2067 or Pseudomonas_E_qingdaonensis_S5_bc5__testmultiplegenomes.RAST.CDS.1634 or Pseudomonas_E_qingdaonensis_S5_bc5__testmultiplegenomes.RAST.CDS.5519 or Pseudomonas_E_qingdaonensis_S5_bc5__testmultiplegenomes.RAST.CDS.60 or Pseudomonas_E_qingdaonensis_S5_bc5__testmultiplegenomes.RAST.CDS.5521 or Pseudomonas_E_qingdaonensis_S5_bc5__testmultiplegenomes.RAST.CDS.2058 or Pseudomonas_E_qingdaonensis_S5_bc5__testmultiplegenomes.RAST.CDS.2054) or (Pseudomonas_E_qingdaonensis_S5_bc5__testmultiplegenomes.RAST.CDS.5433 or Pseudomonas_E_qingdaonensis_S5_bc5__testmultiplegenomes.RAST.CDS.5432).
- FAD + H+ + Myristoyl-CoA <=> FADH2 + (2E)-Tetradecenoyl-CoA in the cytosol_0. Tetradecanoyl-CoA:(acceptor) 2,3-oxidoreductase (EC 1.3.3.6, 1.3.99.-, 1.3.99.13), encoded by Pseudomonas_E_qingdaonensis_S5_bc5__testmultiplegenomes.RAST.CDS.2858 or Pseudomonas_E_qingdaonensis_S5_bc5__testmultiplegenomes.RAST.CDS.5520 or Pseudomonas_E_qingdaonensis_S5_bc5__testmultiplegenomes.RAST.CDS.3369 or Pseudomonas_E_qingdaonensis_S5_bc5__testmultiplegenomes.RAST.CDS.2055 or Pseudomonas_E_qingdaonensis_S5_bc5__testmultiplegenomes.RAST.CDS.2859 or Pseudomonas_E_qingdaonensis_S5_bc5__testmultiplegenomes.RAST.CDS.2143 or Pseudomonas_E_qingdaonensis_S5_bc5__testmultiplegenomes.RAST.CDS.2453 or Pseudomonas_E_qingdaonensis_S5_bc5__testmultiplegenomes.RAST.CDS.4363 or Pseudomonas_E_qingdaonensis_S5_bc5__testmultiplegenomes.RAST.CDS.2068 or Pseudomonas_E_qingdaonensis_S5_bc5__testmultiplegenomes.RAST.CDS.68 or Pseudomonas_E_qingdaonensis_S5_bc5__testmultiplegenomes.RAST.CDS.2067 or Pseudomonas_E_qingdaonensis_S5_bc5__testmultiplegenomes.RAST.CDS.1634 or Pseudomonas_E_qingdaonensis_S5_bc5__testmultiplegenomes.RAST.CDS.5519 or Pseudomonas_E_qingdaonensis_S5_bc5__testmultiplegenomes.RAST.CDS.60 or Pseudomonas_E_qingdaonensis_S5_bc5__testmultiplegenomes.RAST.CDS.2058 or Pseudomonas_E_qingdaonensis_S5_bc5__testmultiplegenomes.RAST.CDS.5521 or Pseudomonas_E_qingdaonensis_S5_bc5__testmultiplegenomes.RAST.CDS.2054.
- (S)-3-Hydroxybutyryl-CoA <=> (R)-3-Hydroxybutanoyl-CoA in the cytosol_0. (S)-3-Hydroxybutanoyl-CoA 3-epimerase (EC 5.1.2.3), encoded by Pseudomonas_E_qingdaonensis_S5_bc5__testmultiplegenomes.RAST.CDS.3160 or Pseudomonas_E_qingdaonensis_S5_bc5__testmultiplegenomes.RAST.CDS.3159.
- FAD + H+ + Palmitoyl-CoA <=> FADH2 + (2E)-Hexadecenoyl-CoA in the cytosol_0. Palmitoyl-CoA:oxygen 2-oxidoreductase (EC 1.3.3.6, 1.3.8.9, 1.3.99.-), encoded by Pseudomonas_E_qingdaonensis_S5_bc5__testmultiplegenomes.RAST.CDS.1331 or (Pseudomonas_E_qingdaonensis_S5_bc5__testmultiplegenomes.RAST.CDS.2143 or Pseudomonas_E_qingdaonensis_S5_bc5__testmultiplegenomes.RAST.CDS.2859 or Pseudomonas_E_qingdaonensis_S5_bc5__testmultiplegenomes.RAST.CDS.2055 or Pseudomonas_E_qingdaonensis_S5_bc5__testmultiplegenomes.RAST.CDS.2858 or Pseudomonas_E_qingdaonensis_S5_bc5__testmultiplegenomes.RAST.CDS.3369 or Pseudomonas_E_qingdaonensis_S5_bc5__testmultiplegenomes.RAST.CDS.5520 or Pseudomonas_E_qingdaonensis_S5_bc5__testmultiplegenomes.RAST.CDS.2453 or Pseudomonas_E_qingdaonensis_S5_bc5__testmultiplegenomes.RAST.CDS.68 or Pseudomonas_E_qingdaonensis_S5_bc5__testmultiplegenomes.RAST.CDS.2068 or Pseudomonas_E_qingdaonensis_S5_bc5__testmultiplegenomes.RAST.CDS.4363 or Pseudomonas_E_qingdaonensis_S5_bc5__testmultiplegenomes.RAST.CDS.2054 or Pseudomonas_E_qingdaonensis_S5_bc5__testmultiplegenomes.RAST.CDS.60 or Pseudomonas_E_qingdaonensis_S5_bc5__testmultiplegenomes.RAST.CDS.5521 or Pseudomonas_E_qingdaonensis_S5_bc5__testmultiplegenomes.RAST.CDS.2058 or Pseudomonas_E_qingdaonensis_S5_bc5__testmultiplegenomes.RAST.CDS.1634 or Pseudomonas_E_qingdaonensis_S5_bc5__testmultiplegenomes.RAST.CDS.5519 or Pseudomonas_E_qingdaonensis_S5_bc5__testmultiplegenomes.RAST.CDS.2067).
- FAD + H+ + Hexanoyl-CoA <=> FADH2 + (2E)-Hexenoyl-CoA in the cytosol_0. Hexanoyl-CoA:(acceptor) 2,3-oxidoreductase (EC 1.3.3.6, 1.3.8.1, 1.3.99.-), encoded by Pseudomonas_E_qingdaonensis_S5_bc5__testmultiplegenomes.RAST.CDS.1331 or (Pseudomonas_E_qingdaonensis_S5_bc5__testmultiplegenomes.RAST.CDS.2859 or Pseudomonas_E_qingdaonensis_S5_bc5__testmultiplegenomes.RAST.CDS.2143 or Pseudomonas_E_qingdaonensis_S5_bc5__testmultiplegenomes.RAST.CDS.2055 or Pseudomonas_E_qingdaonensis_S5_bc5__testmultiplegenomes.RAST.CDS.2858 or Pseudomonas_E_qingdaonensis_S5_bc5__testmultiplegenomes.RAST.CDS.5520 or Pseudomonas_E_qingdaonensis_S5_bc5__testmultiplegenomes.RAST.CDS.3369 or Pseudomonas_E_qingdaonensis_S5_bc5__testmultiplegenomes.RAST.CDS.2453 or Pseudomonas_E_qingdaonensis_S5_bc5__testmultiplegenomes.RAST.CDS.68 or Pseudomonas_E_qingdaonensis_S5_bc5__testmultiplegenomes.RAST.CDS.2068 or Pseudomonas_E_qingdaonensis_S5_bc5__testmultiplegenomes.RAST.CDS.4363 or Pseudomonas_E_qingdaonensis_S5_bc5__testmultiplegenomes.RAST.CDS.2054 or Pseudomonas_E_qingdaonensis_S5_bc5__testmultiplegenomes.RAST.CDS.60 or Pseudomonas_E_qingdaonensis_S5_bc5__testmultiplegenomes.RAST.CDS.2058 or Pseudomonas_E_qingdaonensis_S5_bc5__testmultiplegenomes.RAST.CDS.5521 or Pseudomonas_E_qingdaonensis_S5_bc5__testmultiplegenomes.RAST.CDS.1634 or Pseudomonas_E_qingdaonensis_S5_bc5__testmultiplegenomes.RAST.CDS.5519 or Pseudomonas_E_qingdaonensis_S5_bc5__testmultiplegenomes.RAST.CDS.2067) or (Pseudomonas_E_qingdaonensis_S5_bc5__testmultiplegenomes.RAST.CDS.4661 or Pseudomonas_E_qingdaonensis_S5_bc5__testmultiplegenomes.RAST.CDS.1376 or Pseudomonas_E_qingdaonensis_S5_bc5__testmultiplegenomes.RAST.CDS.4660 or Pseudomonas_E_qingdaonensis_S5_bc5__testmultiplegenomes.RAST.CDS.1377).

Genes: Pseudomonas_E_qingdaonensis_S5_bc5__testmultiplegenomes.RAST.CDS.1571, Pseudomonas_E_qingdaonensis_S5_bc5__testmultiplegenomes.RAST.CDS.1922, Pseudomonas_E_qingdaonensis_S5_bc5__testmultiplegenomes.RAST.CDS.1330, Pseudomonas_E_qingdaonensis_S5_bc5__testmultiplegenomes.RAST.CDS.3158, Pseudomonas_E_qingdaonensis_S5_bc5__testmultiplegenomes.RAST.CDS.6035, Pseudomonas_E_qingdaonensis_S5_bc5__testmultiplegenomes.RAST.CDS.3157, Pseudomonas_E_qingdaonensis_S5_bc5__testmultiplegenomes.RAST.CDS.3159, Pseudomonas_E_qingdaonensis_S5_bc5__testmultiplegenomes.RAST.CDS.3160, Pseudomonas_E_qingdaonensis_S5_bc5__testmultiplegenomes.RAST.CDS.4104, Pseudomonas_E_qingdaonensis_S5_bc5__testmultiplegenomes.RAST.CDS.1332, Pseudomonas_E_qingdaonensis_S5_bc5__testmultiplegenomes.RAST.CDS.1331, Pseudomonas_E_qingdaonensis_S5_bc5__testmultiplegenomes.RAST.CDS.5520, Pseudomonas_E_qingdaonensis_S5_bc5__testmultiplegenomes.RAST.CDS.3369, Pseudomonas_E_qingdaonensis_S5_bc5__testmultiplegenomes.RAST.CDS.2858, Pseudomonas_E_qingdaonensis_S5_bc5__testmultiplegenomes.RAST.CDS.2055, Pseudomonas_E_qingdaonensis_S5_bc5__testmultiplegenomes.RAST.CDS.2143, Pseudomonas_E_qingdaonensis_S5_bc5__testmultiplegenomes.RAST.CDS.2859, Pseudomonas_E_qingdaonensis_S5_bc5__testmultiplegenomes.RAST.CDS.2453, Pseudomonas_E_qingdaonensis_S5_bc5__testmultiplegenomes.RAST.CDS.4363, Pseudomonas_E_qingdaonensis_S5_bc5__testmultiplegenomes.RAST.CDS.2068, Pseudomonas_E_qingdaonensis_S5_bc5__testmultiplegenomes.RAST.CDS.68, Pseudomonas_E_qingdaonensis_S5_bc5__testmultiplegenomes.RAST.CDS.2067, Pseudomonas_E_qingdaonensis_S5_bc5__testmultiplegenomes.RAST.CDS.5519, Pseudomonas_E_qingdaonensis_S5_bc5__testmultiplegenomes.RAST.CDS.1634, Pseudomonas_E_qingdaonensis_S5_bc5__testmultiplegenomes.RAST.CDS.5521, Pseudomonas_E_qingdaonensis_S5_bc5__testmultiplegenomes.RAST.CDS.2058, Pseudomonas_E_qingdaonensis_S5_bc5__testmultiplegenomes.RAST.CDS.60, Pseudomonas_E_qingdaonensis_S5_bc5__testmultiplegenomes.RAST.CDS.2054, Pseudomonas_E_qingdaonensis_S5_bc5__testmultiplegenomes.RAST.CDS.5433, Pseudomonas_E_qingdaonensis_S5_bc5__testmultiplegenomes.RAST.CDS.5432, Pseudomonas_E_qingdaonensis_S5_bc5__testmultiplegenomes.RAST.CDS.1377, Pseudomonas_E_qingdaonensis_S5_bc5__testmultiplegenomes.RAST.CDS.4660, Pseudomonas_E_qingdaonensis_S5_bc5__testmultiplegenomes.RAST.CDS.1376, Pseudomonas_E_qingdaonensis_S5_bc5__testmultiplegenomes.RAST.CDS.4661, Pseudomonas_E_qingdaonensis_S5_bc5__testmultiplegenomes.RAST.CDS.2627